One subsystem of Path2Models BMID000000142094, a genome-scale metabolic model of Bacillus subtilis QB928: 17 reactions and 23 genes.
The model assigns no subsystems; reactions are grouped by the KEGG pathway of their KEGG reaction, so a group may be only a fragment of its pathway. Arrows are two-way because the pipeline did not curate directions.

1. L-Glutamate:ammonia ligase (ADP-forming), EC 6.3.1.2
   H(+) + L-glutamine zwitterion + ADP + phosphate ⇌ NH4(+) + ATP + L-glutamate  (intracellular)
   Genes: B657_17460 or B657_02430 or B657_14830
   KEGG R00253

2. L-Glutamate:NADP+ oxidoreductase (transaminating), EC 1.4.1.13
   H(+) + 2-oxoglutarate + L-glutamine zwitterion + NADPH ⇌ NADP(+) + 2 L-glutamate  (intracellular)
   Genes: B657_18450 or B657_09570 or B657_22370 or B657_22960 or B657_10790 or B657_30540 or B657_39920
   KEGG R00114

3. L-glutamate:NAD+ oxidoreductase (transaminating), EC 1.4.1.14
   H(+) + NADH(2-) + 2-oxoglutarate + L-glutamine zwitterion ⇌ NAD(+) + 2 L-glutamate  (intracellular)
   Genes: B657_18450 or B657_09570 or B657_22370 or B657_22960 or B657_10790 or B657_30540 or B657_39920
   KEGG R00093

4. L-glutamate:NAD+ oxidoreductase (deaminating), EC 1.4.1.2, 1.4.1.3, 1.4.1.4
   H2O + NAD(+) + L-glutamate ⇌ H(+) + NADH(2-) + NH4(+) + 2-oxoglutarate  (intracellular)
   Genes: B657_22960 or B657_09570 or B657_18450 or B657_22370
   KEGG R00243

5. L-Glutamate:NADP+ oxidoreductase (deaminating), EC 1.4.1.13, 1.4.1.2, 1.4.1.3, 1.4.1.4
   H2O + NADP(+) + L-glutamate ⇌ H(+) + NH4(+) + 2-oxoglutarate + NADPH  (intracellular)
   Genes: B657_09570 or B657_18450 or B657_22370 or B657_22960
   KEGG R00248

6. NIRBD-RXN.c, EC 1.6.6.-, 1.7.1.4
   5 H(+) + 3 NADH(2-) + nitrite ⇌ NH4(+) + 2 H2O + 3 NAD(+)  (intracellular)
   Genes: B657_03290 or B657_03300 or B657_03320
   KEGG R00787

7. nitrite:NAD+ oxidoreductase, EC 1.17.3.2, 1.7.1.1, 1.7.1.2
   H(+) + NADH(2-) + nitrate ⇌ nitrite + H2O + NAD(+)  (intracellular)
   Genes: B657_03310 or B657_37250 or B657_37260 or B657_37270 or B657_37280
   KEGG R00794

8. nitrite:acceptor oxidoreductase, EC 1.7.99.4
   nitrite + H2O + an oxidized electron acceptor ⇌ nitrate + AH2  (intracellular)
   Genes: B657_03310 or B657_37250 or B657_37260 or B657_37270 or B657_37280
   KEGG R00798

9. nitrite:ferredoxin oxidoreductase, EC 1.7.7.2
   nitrite + 2 oxidized ferredoxin + H2O ⇌ 2 reduced ferredoxin + nitrate  (intracellular)
   Genes: B657_03310 or B657_37250 or B657_37260 or B657_37270 or B657_37280
   KEGG R00791

10. reduced ferredoxin:dinitrogen oxidoreductase (ATP-hydrolysing), EC 1.18.6.1
   8 H(+) + 8 reduced ferredoxin + 16 H2O + 16 ATP + dinitrogen ⇌ 2 NH4(+) + 8 oxidized ferredoxin + 16 ADP + 16 phosphate + H2  (intracellular)
   Genes: B657_14150 or B657_14170
   KEGG R05185

11. Ammonia:ferredoxin oxidoreductase, EC 1.7.7.1
   7 H(+) + nitrite + 6 reduced ferredoxin ⇌ NH4(+) + 6 oxidized ferredoxin + 2 H2O  (intracellular)
   Genes: B657_03290 or B657_03300 or B657_03320
   KEGG R00790

12. Nitrite reductase (NAD(P)H), EC 1.7.1.4
   5 H(+) + nitrite + 3 NADPH ⇌ NH4(+) + 2 H2O + 3 NADP(+)  (intracellular)
   Genes: B657_03290 or B657_03300 or B657_03320
   KEGG R00789

13. nitrite:NADP+ oxidoreductase, EC 1.7.1.1, 1.7.1.2, 1.7.1.3
   H(+) + nitrate + NADPH ⇌ nitrite + H2O + NADP(+)  (intracellular)
   Genes: B657_03310 or B657_37250 or B657_37260 or B657_37270 or B657_37280
   KEGG R00796

14. ethylnitronate:oxygen 2-oxidoreductase (nitrite-forming), EC 1.13.12.16
   H(+) + nitrite + H2O + flavin mononucleotide + acetaldehyde ⇌ FMNH2 + nitroethane + dioxygen  (intracellular)
   Genes: B657_26800
   KEGG R00025

15. ammonia:ferricytochrome-c oxidoreductase, EC 1.7.2.2
   6 H(+) + nitrite + 6 ferrocytochrome c ⇌ NH4(+) + 2 H2O + 6 ferricytochrome c  (intracellular)
   Genes: B657_03290 or B657_03300 or B657_03320
   KEGG R05712

16. Reduced flavodoxin:dinitrogen oxidoreductase (ATP-hydrolysing), EC 1.19.6.1
   H2O + ATP + 6 a reduced flavodoxin + dinitrogen ⇌ 2 NH4(+) + 6 an oxidized flavodoxin + ADP + phosphate  (intracellular)
   Genes: B657_14150 or B657_14170
   KEGG R05186

17. carbonate hydro-lyase (carbon-dioxide-forming), EC 1.6.5.4, 4.2.1.1
   H(+) + bicarbonate ⇌ CO(2) + H2O  (intracellular)
   Genes: B657_30690 or B657_34670
   KEGG R00132, R10092

Genes: B657_18450, B657_09570, B657_22370, B657_22960, B657_10790, B657_30540, B657_39920, B657_17460, B657_02430, B657_14830, B657_03310, B657_37250, B657_37260, B657_37270, B657_37280, B657_26800, B657_03290, B657_03300, B657_03320, B657_30690, B657_34670, B657_14150, B657_14170

Subsystem: Nitrogen metabolism